Glycine, serine and threonine metabolism in Indolivaga capnocytophagoides
Subsystem of 45254.7 (emmamglass/ProbioticsAndWomensHealth), a genome-scale metabolic model of Indolivaga capnocytophagoides. It holds 19 reactions and 28 genes.
The model file names no subsystems; reactions are grouped by the subsystem or pathway that their identifiers have in BiGG, VMH, KEGG or MetaCyc, so a group may be only a fragment of its pathway.
The model names genes by KEGG entries, such as dys:G7050_06005. These are probably homologs, not this organism's own genes.

reaction | equation | compartment | EC | gene rule | PMID
rxn27943_c: D-Glycerate Dehydrogenase | NAD + Glycerate <-> Hydroxypyruvate + NADH + H+ | cytosol | 1.1.1.26, 1.1.1.29, 1.1.1.81 | dys:G7050_06005 or psac:PSM36_0474 | -
rxn01142_c: Creatine amidinohydrolase | Creatine + H2O -> Urea + Sarcosine | cytosol | 3.5.3.3 | cfn:CFAL_02435 or pub:SAR11_0687 | -
rxn27724_c: Aspartate Kinase | ATP + L-Aspartate <-> 4-Phospho-L-aspartate + ADP | cytosol | 2.7.2.4 | dys:G7050_13345 or dys:G7050_04950 or dys:G7050_14830 | -
rxn33374_c: Aspartate-Semialdehyde Dehydrogenase | NADPH + H+ + 4-Phospho-L-aspartate <-> NADP + Phosphate + L-Aspartate4-semialdehyde | cytosol | 1.2.1.11 | kci:CKCE_0405 or dys:G7050_03350 | -
rxn27933_c: Homoserine Dehydrogenase | L-Homoserine + NAD <-> L-Aspartate4-semialdehyde + NADH + H+ | cytosol | 1.1.1.3 | dys:G7050_04950 | -
rxn27932_c: Homoserine Dehydrogenase | NADP + L-Homoserine <-> NADPH + H+ + L-Aspartate4-semialdehyde | cytosol | 1.1.1.3 | dys:G7050_04950 | -
rxn04786_c: L-2,4-diaminobutyrate:2-oxoglutarate 4-aminotransferase | L-Glutamate + L-Aspartate4-semialdehyde <-> L-2,4-Diaminobutyrate + 2-Oxoglutarate | cytosol | 2.6.1.-, 2.6.1.76 | mmob:F6R98_00885 | -
rxn20630_c: 3Php Transaminase | 2-Oxoglutarate + phosphoserine <-> 3-Phosphonooxypyruvate + L-Glutamate | cytosol | 2.6.1.52 | dys:G7050_03415 | -
rxn31801_c: Phosphoglycerate Dehydrogenase | NAD + 3-Phosphoglycerate <-> NADH + H+ + 3-Phosphonooxypyruvate | cytosol | 1.1.1.95 | dys:G7050_03410 | -
rxn31088_c: O-Phospho-L-homoserine phospho-lyase (adding water) | O-Phospho-L-homoserine + H2O -> L-Threonine + Phosphate | cytosol | 4.2.3.1, 4.2.99.2 | dys:G7050_05820 | -
rxn30143_c: L-serine dehydratase | L-Threonine -> NH3 + 2-Oxobutyrate | cytosol | 4.3.1.19 | dys:G7050_01945 | -
rxn35214_c: Threonine Aldolase | L-Threonine <-> Glycine + Acetaldehyde | cytosol | 4.1.2.5 | dys:G7050_03140 | -
rxn38130_c: 5,10-Methylenetetrahydrofolate:glycine hydroxymethyltransferase | L-Serine + Tetrahydrofolate <-> H2O + Glycine + 5-10-Methylenetetrahydrofolate | cytosol | 2.1.2.1 | dys:G7050_00915 or aji:C0Z10_10315 | -
rxn38981_c: Rxn0-5234.M.Chlamyexp.L-Allo-Threonine | L-Allothreonine <-> Glycine + Acetaldehyde | cytosol | 4.1.2.48, 4.1.2.49, 4.1.2.5 | dys:G7050_03140 | -
rxn30386_c: dihydrolipoylprotein:NAD+ oxidoreductase | Dihydrolipolprotein + NAD <-> Lipoylprotein + NADH + H+ | cytosol | 1.8.1.4 | dys:G7050_00555 | -
rxn30983_c: L-O-Phosphoserine phosphohydrolase | phosphoserine + H2O -> Phosphate + L-Serine | cytosol | 3.1.3.3 | obj:EIO64_02585 or dys:G7050_17390 or pcat:Pcatena_05720 or cale:FDN13_02295 | -
rxn33994_c: Tryptophan Synthase | L-Serine + Indoleglycerol phosphate <-> H2O + L-Tryptophan + Glyceraldehyde3-phosphate | cytosol | 4.2.1.20 | dys:G7050_15270 or dys:G7050_15315 or dys:G7050_15285 | -
rxn32961_c: L-Serine Ammonia-Lyase | L-Serine -> NH3 + Pyruvate | cytosol | 4.2.1.13, 4.3.1.17, 4.3.1.19 | dys:G7050_01945 or dys:G7050_17590 | -
rxn06044_c: Cdp-Diacylglycerol:L-Serine 3-Phosphatidyltransferase | CDP-diacylglycerol + L-Serine <-> CMP + H+ + ps_BS | cytosol | 2.7.8.8 | stax:MC45_06670 or dys:G7050_09585 | -

Genes: dys:G7050_06005, psac:PSM36_0474, cfn:CFAL_02435, pub:SAR11_0687, dys:G7050_13345, dys:G7050_04950, dys:G7050_14830, dys:G7050_05820, dys:G7050_00555, dys:G7050_15270, dys:G7050_15315, dys:G7050_15285, obj:EIO64_02585, dys:G7050_17390, pcat:Pcatena_05720, cale:FDN13_02295, dys:G7050_01945, dys:G7050_17590, dys:G7050_03415, stax:MC45_06670, dys:G7050_09585, mmob:F6R98_00885, kci:CKCE_0405, dys:G7050_03350, dys:G7050_00915, aji:C0Z10_10315, dys:G7050_03410, dys:G7050_03140